A KEGG organism pathway
Organism: Thamnophis sirtalis (common garter snake) (Eukaryotes > Animals > Reptiles > Squamata)
Projected from a reference pathway through KEGG orthologs, so not all of it need apply to this organism.
Only part of this genome's gene assignments is listed here. (part 5 of 12)

Reaction sequence 74:
(8) 1-(5-Phospho-D-ribosyl)-5-amino-4-imidazolecarboxylate <=> 1-(5'-Phosphoribosyl)-5-amino-4-(N-succinocarboxamide)-imidazole. ATP + 1-(5-Phospho-D-ribosyl)-5-amino-4-imidazolecarboxylate + L-Aspartate <=> ADP + Orthophosphate + 1-(5'-Phosphoribosyl)-5-amino-4-(N-succinocarboxamide)-imidazole (R04591, EC 6.3.2.6). Catalysed by phosphoribosylaminoimidazole carboxylase / phosphoribosylaminoimidazole-succinocarboxamide synthase: PAICS.
(9) 1-(5'-Phosphoribosyl)-5-amino-4-(N-succinocarboxamide)-imidazole <=> 1-(5'-Phosphoribosyl)-5-amino-4-imidazolecarboxamide. 1-(5'-Phosphoribosyl)-5-amino-4-(N-succinocarboxamide)-imidazole <=> Fumarate + 1-(5'-Phosphoribosyl)-5-amino-4-imidazolecarboxamide (R04559, EC 4.3.2.2). Catalysed by adenylosuccinate lyase: ADSL.
(10) 1-(5'-Phosphoribosyl)-5-amino-4-imidazolecarboxamide <=> 1-(5'-Phosphoribosyl)-5-formamido-4-imidazolecarboxamide. 10-Formyltetrahydrofolate + 1-(5'-Phosphoribosyl)-5-amino-4-imidazolecarboxamide <=> Tetrahydrofolate + 1-(5'-Phosphoribosyl)-5-formamido-4-imidazolecarboxamide (R04560, EC 2.1.2.3). Catalysed by phosphoribosylaminoimidazolecarboxamide formyltransferase / IMP cyclohydrolase: ATIC (106542127).
(11) 1-(5'-Phosphoribosyl)-5-formamido-4-imidazolecarboxamide <=> IMP. IMP + H2O <=> 1-(5'-Phosphoribosyl)-5-formamido-4-imidazolecarboxamide (R01127, EC 3.5.4.10). Catalysed by phosphoribosylaminoimidazolecarboxamide formyltransferase / IMP cyclohydrolase: ATIC.

Reaction sequence 75 (genes listed for only part of it):
(1) L-Lysine <=> N6-(L-1,3-Dicarboxypropyl)-L-lysine. N6-(L-1,3-Dicarboxypropyl)-L-lysine + NADP+ + H2O <=> L-Lysine + 2-Oxoglutarate + NADPH + H+ (R00716, EC 1.5.1.8). Catalysed by alpha-aminoadipic semialdehyde synthase: AASS (106555089).
(2) N6-(L-1,3-Dicarboxypropyl)-L-lysine <=> L-2-Aminoadipate 6-semialdehyde. N6-(L-1,3-Dicarboxypropyl)-L-lysine + NAD+ + H2O <=> L-Glutamate + L-2-Aminoadipate 6-semialdehyde + NADH + H+ (R02313, EC 1.5.1.9). Catalysed by alpha-aminoadipic semialdehyde synthase: AASS.
(3) L-2-Aminoadipate 6-semialdehyde <=> L-2-Aminoadipate. L-2-Aminoadipate 6-semialdehyde + NAD+ + H2O <=> L-2-Aminoadipate + NADH + H+ (R03102, EC 1.2.1.31). Catalysed by aldehyde dehydrogenase family 7 member A1: ALDH7A1. Alternatively: L-2-Aminoadipate 6-semialdehyde + NADP+ + H2O <=> L-2-Aminoadipate + NADPH + H+ (R03103, EC 1.2.1.31). Catalysed by aldehyde dehydrogenase family 7 member A1: ALDH7A1.
(4) L-2-Aminoadipate <=> 2-Oxoadipate. L-2-Aminoadipate + 2-Oxoglutarate <=> 2-Oxoadipate + L-Glutamate (R01939, EC 2.6.1.39). Catalysed by kynurenine/2-aminoadipate aminotransferase: AADAT (106549085).
(5) 2-Oxoadipate + Enzyme N6-(lipoyl)lysine => [Dihydrolipoyllysine-residue succinyltransferase] S-glutaryldihydrolipoyllysine. 2-Oxoadipate + Enzyme N6-(lipoyl)lysine <=> [Dihydrolipoyllysine-residue succinyltransferase] S-glutaryldihydrolipoyllysine + CO2 (R01940, EC 1.2.4.-). Catalysed by 2-oxoadipate dehydrogenase E1 component: DHTKD1 (106550932). Alternatively: 2-Oxoadipate + Thiamin diphosphate <=> 4-Carboxy-1-hydroxybutyryl-ThPP + CO2 (R13166, EC 1.2.4.-). Catalysed by 2-oxoadipate dehydrogenase E1 component: DHTKD1. Then: 4-Carboxy-1-hydroxybutyryl-ThPP + Enzyme N6-(lipoyl)lysine <=> [Dihydrolipoyllysine-residue succinyltransferase] S-glutaryldihydrolipoyllysine + Thiamin diphosphate (R13167, EC 1.2.4.-). Catalysed by 2-oxoadipate dehydrogenase E1 component: DHTKD1.
(6) [Dihydrolipoyllysine-residue succinyltransferase] S-glutaryldihydrolipoyllysine => Glutaryl-CoA. Glutaryl-CoA + Enzyme N6-(dihydrolipoyl)lysine <=> CoA + [Dihydrolipoyllysine-residue succinyltransferase] S-glutaryldihydrolipoyllysine (R02571, EC 2.3.1.61). Catalysed by 2-oxoglutarate dehydrogenase E2 component (dihydrolipoamide succinyltransferase): DLST.
  Alternative to steps 5-6: 2-Oxoadipate <=> Glutaryl-CoA. 2-Oxoadipate + CoA + NAD+ <=> Glutaryl-CoA + CO2 + NADH + H+ (R01933, EC 1.2.1.-). Catalysed by dihydrolipoyl dehydrogenase: 106553094; 2-oxoglutarate dehydrogenase E2 component (dihydrolipoamide succinyltransferase): DLST; 2-oxoadipate dehydrogenase E1 component: DHTKD1.
(7) New starting compound: Enzyme N6-(dihydrolipoyl)lysine <=> Enzyme N6-(lipoyl)lysine. Reaction R07618 (106553094), as in step 6 of reaction sequence 72.
(8) From the product of step 6: Glutaryl-CoA <=> Crotonoyl-CoA. Reaction R02488.
(9) Crotonoyl-CoA <=> (S)-3-Hydroxybutanoyl-CoA. Reaction R03026 (ECHS1, EHHADH, HADHA), as in step 26 of reaction sequence 2.
(10) (S)-3-Hydroxybutanoyl-CoA <=> Acetoacetyl-CoA. Reaction R01975 (HADH, EHHADH), as in step 27 of reaction sequence 2.

Reaction sequence 76:
(1) L-Leucine <=> 4-Methyl-2-oxopentanoate. L-Leucine + 2-Oxoglutarate <=> 4-Methyl-2-oxopentanoate + L-Glutamate (R01090, EC 2.6.1.42). Catalysed by branched-chain amino acid aminotransferase: BCAT2 (106538706), BCAT1 (106553324).
(2) 4-Methyl-2-oxopentanoate + Enzyme N6-(lipoyl)lysine => [Dihydrolipoyllysine-residue (2-methylpropanoyl)transferase] S-(3-methylbutanoyl)dihydrolipoyllysine. 4-Methyl-2-oxopentanoate + Thiamin diphosphate <=> 3-Methyl-1-hydroxybutyl-ThPP + CO2 (R07601, EC 1.2.4.4). Catalysed by 2-oxoisovalerate dehydrogenase E1 component subunit alpha: BCKDHA (106554144); 2-oxoisovalerate dehydrogenase E1 component subunit beta: BCKDHB (106542266). Then: 3-Methyl-1-hydroxybutyl-ThPP + Enzyme N6-(lipoyl)lysine <=> [Dihydrolipoyllysine-residue (2-methylpropanoyl)transferase] S-(3-methylbutanoyl)dihydrolipoyllysine + Thiamin diphosphate (R07602, EC 1.2.4.4). Catalysed by 2-oxoisovalerate dehydrogenase E1 component subunit alpha: BCKDHA; 2-oxoisovalerate dehydrogenase E1 component subunit beta: BCKDHB.
(3) [Dihydrolipoyllysine-residue (2-methylpropanoyl)transferase] S-(3-methylbutanoyl)dihydrolipoyllysine <=> 3-Methylbutanoyl-CoA + Enzyme N6-(dihydrolipoyl)lysine. 3-Methylbutanoyl-CoA + Enzyme N6-(dihydrolipoyl)lysine <=> CoA + [Dihydrolipoyllysine-residue (2-methylpropanoyl)transferase] S-(3-methylbutanoyl)dihydrolipoyllysine (R04097, EC 2.3.1.168). Catalysed by 2-oxoisovalerate dehydrogenase E2 component (dihydrolipoyl transacylase): DBT (106552338).
(4) Enzyme N6-(dihydrolipoyl)lysine <=> Enzyme N6-(lipoyl)lysine. Reaction R07618 (106553094), as in step 6 of reaction sequence 72.
(5) From the product of step 3: 3-Methylbutanoyl-CoA <=> 3-Methylcrotonyl-CoA. 3-Methylbutanoyl-CoA + FAD <=> 3-Methylcrotonyl-CoA + FADH2 (R04095, EC 1.3.8.4, 1.3.8.7). Catalysed by acyl-CoA dehydrogenase: ACADM; isovaleryl-CoA dehydrogenase: IVD (106544970).
(6) 3-Methylcrotonyl-CoA <=> 3-Methylglutaconyl-CoA. ATP + 3-Methylcrotonyl-CoA + HCO3- <=> ADP + Orthophosphate + 3-Methylglutaconyl-CoA (R04138, EC 6.4.1.4). Catalysed by 3-methylcrotonyl-CoA carboxylase beta subunit: 106544933, MCCC2 (106546508).
(7) 3-Methylglutaconyl-CoA <=> (S)-3-Hydroxy-3-methylglutaryl-CoA. (S)-3-Hydroxy-3-methylglutaryl-CoA <=> 3-Methylglutaconyl-CoA + H2O (R02085, EC 4.2.1.18). Catalysed by methylglutaconyl-CoA hydratase: AUH (106553470).
(8) (S)-3-Hydroxy-3-methylglutaryl-CoA <=> Acetoacetate. (S)-3-Hydroxy-3-methylglutaryl-CoA <=> Acetyl-CoA + Acetoacetate (R01360, EC 4.1.3.4). Catalysed by hydroxymethylglutaryl-CoA lyase: HMGCL (106544226).

Reaction sequence 77 (genes listed for only part of it):
(1) D-Ribulose 1,5-bisphosphate <=> 2-Phosphoglycolate + 3-Phospho-D-glycerate. Reaction R03140.
(2) 2-Phosphoglycolate <=> Glycolate. 2-Phosphoglycolate + H2O <=> Glycolate + Orthophosphate (R01334, EC 3.1.3.18). Catalysed by phosphoglycolate phosphatase: PGP (106555976).
(3) Glycolate + Oxygen <=> Glyoxylate + Hydrogen peroxide (R00475, EC 1.1.3.15). Catalysed by (S)-2-hydroxy-acid oxidase: HAO1 (106541047), HAO2 (106542703).
(4) Hydrogen peroxide => Oxygen. 2 Hydrogen peroxide <=> Oxygen + 2 H2O (R00009, EC 1.11.1.6). Catalysed by catalase: 106543222, CAT (106556784).
(5) From the product of step 3: Glyoxylate + L-Glutamate <=> 2-Oxoglutarate + Glycine. Glycine + 2-Oxoglutarate <=> Glyoxylate + L-Glutamate (R00372, EC 2.6.1.44). Catalysed by alanine-glyoxylate transaminase / (R)-3-amino-2-methylpropionate-pyruvate transaminase: AGXT2 (106544287), AGXT2 (106555888); alanine-glyoxylate transaminase / serine-glyoxylate transaminase / serine-pyruvate transaminase: AGXT (106538392).
  Alternative to step 5: Glyoxylate <=> Glycine. L-Alanine + Glyoxylate <=> Pyruvate + Glycine (R00369, EC 2.6.1.44). Catalysed by alanine-glyoxylate transaminase / (R)-3-amino-2-methylpropionate-pyruvate transaminase: AGXT2; alanine-glyoxylate transaminase / serine-glyoxylate transaminase / serine-pyruvate transaminase: AGXT.
(6) Glycine <=> L-Serine. Reaction R00945 (SHMT2, SHMT1), as in step 1 of reaction sequence 29.
(7) L-Serine + Glyoxylate <=> Hydroxypyruvate + Glycine (R00588, EC 2.6.1.45). Catalysed by alanine-glyoxylate transaminase / serine-glyoxylate transaminase / serine-pyruvate transaminase: AGXT.
(8) Hydroxypyruvate <=> D-Glycerate. D-Glycerate + NAD+ <=> Hydroxypyruvate + NADH + H+ (R01388, EC 1.1.1.81). Catalysed by glyoxylate/hydroxypyruvate reductase: GRHPR (106537446). Alternatively: D-Glycerate + NADP+ <=> Hydroxypyruvate + NADPH + H+ (R01392, EC 1.1.1.79, 1.1.1.81). Catalysed by glyoxylate/hydroxypyruvate reductase: GRHPR.
(9) D-Glycerate <=> 3-Phospho-D-glycerate. Reaction R01514.
(10) From the product of step 7: Glycine <=> Ammonia. Reaction R01221 (GLDC, 106554732, 106553094, AMT, GCSH), as in step 4 of reaction sequence 40.

Reaction sequence 78 (genes listed for only part of it):
(1) L-Methionine <=> S-Adenosyl-L-methionine. Orthophosphate + Diphosphate + S-Adenosyl-L-methionine <=> ATP + L-Methionine + H2O (R00177, EC 2.5.1.6). Catalysed by S-adenosylmethionine synthetase: MAT1A (106537512), MAT2B (106544892), MAT2A (106550870).
(2) S-Adenosyl-L-methionine <=> S-Adenosylmethioninamine. S-Adenosyl-L-methionine + H+ <=> S-Adenosylmethioninamine + CO2 (R00178, EC 4.1.1.50). Catalysed by S-adenosylmethionine decarboxylase: AMD1 (106548750).
(3) S-Adenosylmethioninamine <=> 5'-Methylthioadenosine. S-Adenosylmethioninamine + Putrescine <=> 5'-Methylthioadenosine + Spermidine (R01920, EC 2.5.1.16). Catalysed by spermidine synthase: SRM (106548090).
(4) 5'-Methylthioadenosine <=> 5-Methylthio-D-ribose. Reaction R01401.
(5) 5-Methylthio-D-ribose <=> S-Methyl-5-thio-D-ribose 1-phosphate. Reaction R04143.
  Alternative to steps 4-5: 5'-Methylthioadenosine <=> S-Methyl-5-thio-D-ribose 1-phosphate. 5'-Methylthioadenosine + Orthophosphate <=> Adenine + S-Methyl-5-thio-D-ribose 1-phosphate (R01402, EC 2.4.2.28). Catalysed by 5'-methylthioadenosine phosphorylase: MTAP (106543812).
(6) S-Methyl-5-thio-D-ribose 1-phosphate <=> S-Methyl-5-thio-D-ribulose 1-phosphate (R04420, EC 5.3.1.23). Catalysed by methylthioribose-1-phosphate isomerase: MRI1 (106538747).
(7) S-Methyl-5-thio-D-ribulose 1-phosphate <=> 2,3-Diketo-5-methylthiopentyl-1-phosphate. S-Methyl-5-thio-D-ribulose 1-phosphate <=> 2,3-Diketo-5-methylthiopentyl-1-phosphate + H2O (R07392, EC 4.2.1.109). Catalysed by methylthioribulose-1-phosphate dehydratase: APIP (106555753).
(8) 2,3-Diketo-5-methylthiopentyl-1-phosphate <=> 2-Hydroxy-3-keto-5-methylthiopentenyl-1-phosphate. Reaction R07393.
(9) 2-Hydroxy-3-keto-5-methylthiopentenyl-1-phosphate <=> 1,2-Dihydroxy-5-(methylthio)pent-1-en-3-one. Reaction R07394.
  Alternative to steps 8-9: 2,3-Diketo-5-methylthiopentyl-1-phosphate <=> 1,2-Dihydroxy-5-(methylthio)pent-1-en-3-one. 2,3-Diketo-5-methylthiopentyl-1-phosphate + H2O <=> 1,2-Dihydroxy-5-(methylthio)pent-1-en-3-one + Orthophosphate (R07395, EC 3.1.3.77). Catalysed by enolase-phosphatase E1: ENOPH1 (106537972).
(10) 1,2-Dihydroxy-5-(methylthio)pent-1-en-3-one <=> 4-Methylthio-2-oxobutanoic acid. Reaction R07364.
(11) 4-Methylthio-2-oxobutanoic acid <=> L-Methionine. 4-Methylthio-2-oxobutanoic acid + L-Glutamate <=> L-Methionine + 2-Oxoglutarate (R07396, EC 2.6.1.5). Catalysed by tyrosine aminotransferase: TAT.

Reaction sequence 79 (genes listed for only part of it):
(1) GTP <=> Formamidopyrimidine nucleoside triphosphate. Reaction R00428 (GCH1, 106553155), as in step 1 of reaction sequence 24.
(2) Formamidopyrimidine nucleoside triphosphate <=> 2,5-Diaminopyrimidine nucleoside triphosphate. Reaction R05046 (GCH1, 106553155), as in step 2 of reaction sequence 24.
(3) 2,5-Diaminopyrimidine nucleoside triphosphate <=> 2,5-Diamino-6-(5'-triphosphoryl-3',4'-trihydroxy-2'-oxopentyl)-amino-4-oxopyrimidine. Reaction R05048 (GCH1, 106553155), as in step 3 of reaction sequence 24.
(4) 2,5-Diamino-6-(5'-triphosphoryl-3',4'-trihydroxy-2'-oxopentyl)-amino-4-oxopyrimidine <=> 7,8-Dihydroneopterin 3'-triphosphate. Reaction R04639 (GCH1, 106553155), as in step 4 of reaction sequence 24.
(5) 7,8-Dihydroneopterin 3'-triphosphate <=> Dihydroneopterin phosphate. Reaction R04638.
(6) Dihydroneopterin phosphate <=> 7,8-Dihydroneopterin. Reaction R04621.
  Alternative to steps 5-6: 7,8-Dihydroneopterin 3'-triphosphate <=> 7,8-Dihydroneopterin. 7,8-Dihydroneopterin 3'-triphosphate + 3 H2O <=> 7,8-Dihydroneopterin + 3 Orthophosphate (R04620, EC 3.1.3.1). Catalysed by alkaline phosphatase: ALPL (106551667).
(7) 7,8-Dihydroneopterin <=> 6-(Hydroxymethyl)-7,8-dihydropterin. Reaction R03504.
(8) 6-(Hydroxymethyl)-7,8-dihydropterin <=> 6-Hydroxymethyl-7,8-dihydropterin diphosphate. Reaction R03503.
(9) From the product of step 7: 6-(Hydroxymethyl)-7,8-dihydropterin <=> Dihydropteroate. Reaction R03066.
(10) From the product of step 8: 6-Hydroxymethyl-7,8-dihydropterin diphosphate <=> Dihydropteroate. Reaction R03067.
(11) Dihydropteroate <=> Dihydrofolate. Reaction R02237.
(12) Dihydrofolate <=> Tetrahydrofolate. Tetrahydrofolate + NAD+ <=> Dihydrofolate + NADH + H+ (R00936, EC 1.5.1.3). Catalysed by dihydrofolate reductase: DHFR (106538762). Alternatively: Tetrahydrofolate + NADP+ <=> Dihydrofolate + NADPH + H+ (R00939, EC 1.5.1.3). Catalysed by dihydrofolate reductase: DHFR.

Reaction sequence 80 (genes listed for only part of it):
(1) L-Tryptophan <=> L-Formylkynurenine. Reaction R00678 (IDO2), as in step 1 of reaction sequence 18.
(2) L-Formylkynurenine <=> L-Kynurenine. Reaction R01959 (AFMID), as in step 2 of reaction sequence 18.
(3) L-Kynurenine <=> 3-Hydroxy-L-kynurenine. Reaction R01960 (KMO), as in step 3 of reaction sequence 18.
(4) 3-Hydroxy-L-kynurenine <=> 3-Hydroxyanthranilate. Reaction R02668 (KYNU), as in step 4 of reaction sequence 18.
(5) 3-Hydroxyanthranilate <=> 2-Amino-3-carboxymuconate semialdehyde. Reaction R02665 (HAAO), as in step 5 of reaction sequence 18.
(6) 2-Amino-3-carboxymuconate semialdehyde <=> Quinolinate. Quinolinate + H2O <=> 2-Amino-3-carboxymuconate semialdehyde (R04293). Non-enzymatic.
(7) Quinolinate <=> Nicotinate D-ribonucleotide. Reaction R03348.
(8) Nicotinate D-ribonucleotide <=> Deamino-NAD+. ATP + Nicotinate D-ribonucleotide <=> Diphosphate + Deamino-NAD+ (R03005, EC 2.7.7.1, 2.7.7.18). Catalysed by nicotinamide mononucleotide adenylyltransferase: NMNAT3 (106538745), NMNAT2 (106555190), NMNAT1 (106555390).
(9) Deamino-NAD+ <=> NAD+. ATP + Deamino-NAD+ + L-Glutamine + H2O <=> AMP + Diphosphate + NAD+ + L-Glutamate (R00257, EC 6.3.5.1). Catalysed by NAD+ synthase (glutamine-hydrolysing): NADSYN1 (106538221).

Reaction sequence 81:
(1) L-Glutamine <=> Carbamoyl phosphate. 2 ATP + L-Glutamine + HCO3- + H2O <=> 2 ADP + Orthophosphate + L-Glutamate + Carbamoyl phosphate (R00575, EC 6.3.5.5). Catalysed by carbamoyl-phosphate synthase / aspartate carbamoyltransferase / dihydroorotase: CAD (106545894).
(2) Carbamoyl phosphate <=> N-Carbamoyl-L-aspartate. Carbamoyl phosphate + L-Aspartate <=> Orthophosphate + N-Carbamoyl-L-aspartate (R01397, EC 2.1.3.2). Catalysed by carbamoyl-phosphate synthase / aspartate carbamoyltransferase / dihydroorotase: CAD.
(3) N-Carbamoyl-L-aspartate <=> (S)-Dihydroorotate. (S)-Dihydroorotate + H2O <=> N-Carbamoyl-L-aspartate (R01993, EC 3.5.2.3). Catalysed by carbamoyl-phosphate synthase / aspartate carbamoyltransferase / dihydroorotase: CAD.
(4) (S)-Dihydroorotate <=> Orotate. (S)-Dihydroorotate + Quinone <=> Orotate + Hydroquinone (R01868, EC 1.3.5.2). Catalysed by dihydroorotate dehydrogenase: DHODH (106541833).
(5) Orotate + 5-Phospho-alpha-D-ribose 1-diphosphate <=> Orotidine 5'-phosphate. Orotidine 5'-phosphate + Diphosphate <=> Orotate + 5-Phospho-alpha-D-ribose 1-diphosphate (R01870, EC 2.4.2.10). Catalysed by uridine monophosphate synthetase: UMPS (106546932).
(6) Orotidine 5'-phosphate <=> UMP. Orotidine 5'-phosphate <=> UMP + CO2 (R00965, EC 4.1.1.23). Catalysed by uridine monophosphate synthetase: UMPS.

Reaction sequence 82 (genes listed for only part of it):
(1) Propanoyl-CoA <=> Propenoyl-CoA. Electron-transferring flavoprotein + Propanoyl-CoA <=> Reduced electron-transferring flavoprotein + Propenoyl-CoA (R04432, EC 1.3.8.1). Catalysed by butyryl-CoA dehydrogenase: ACADS. Alternatively: Propanoyl-CoA + Oxygen <=> Propenoyl-CoA + Hydrogen peroxide (R12356, EC 1.3.3.6). Catalysed by acyl-CoA oxidase: ACOX3, ACOX1.
(2) Propenoyl-CoA <=> 3-Hydroxypropionyl-CoA. 3-Hydroxypropionyl-CoA <=> Propenoyl-CoA + H2O (R03045, EC 4.2.1.17). Catalysed by enoyl-CoA hydratase: ECHS1; enoyl-CoA hydratase / 3-hydroxyacyl-CoA dehydrogenase / 3,2-trans-enoyl-CoA isomerase: EHHADH; enoyl-CoA hydratase / long-chain 3-hydroxyacyl-CoA dehydrogenase: HADHA.
(3) 3-Hydroxypropionyl-CoA <=> 3-Hydroxypropanoate. 3-Hydroxypropanoate + CoA <=> 3-Hydroxypropionyl-CoA + H2O (R03158, EC 3.1.2.4). Catalysed by 3-hydroxyisobutyryl-CoA hydrolase: 106552268.
(4) 3-Hydroxypropanoate <=> 3-Oxopropanoate. Reaction R01608.
(5) 3-Oxopropanoate <=> Acetyl-CoA. 3-Oxopropanoate + CoA + NAD+ <=> Acetyl-CoA + CO2 + NADH + H+ (R00705, EC 1.2.1.18, 1.2.1.27). Catalysed by malonate-semialdehyde dehydrogenase (acetylating) / methylmalonate-semialdehyde dehydrogenase: ALDH6A1 (106539275). Alternatively: 3-Oxopropanoate + CoA + NADP+ <=> Acetyl-CoA + CO2 + NADPH + H+ (R00706, EC 1.2.1.18). Catalysed by malonate-semialdehyde dehydrogenase (acetylating) / methylmalonate-semialdehyde dehydrogenase: ALDH6A1.

Reaction sequence 83 (genes listed for only part of it):
(1) L-Glutamate <=> L-Glutamyl-tRNA(Glu). tRNA(Glu) + L-Glutamate + ATP <=> L-Glutamyl-tRNA(Glu) + Diphosphate + AMP (R05578, EC 6.1.1.17). Catalysed by glutamyl-tRNA synthetase: EARS2 (106553446); bifunctional glutamyl/prolyl-tRNA synthetase: EPRS1 (106547182).
(2) L-Glutamyl-tRNA(Glu) <=> (S)-4-Amino-5-oxopentanoate. Reaction R04109.
(3) (S)-4-Amino-5-oxopentanoate <=> 5-Aminolevulinate. Reaction R02272.
(4) 5-Aminolevulinate <=> Porphobilinogen. 2 5-Aminolevulinate <=> Porphobilinogen + 2 H2O (R00036, EC 4.2.1.24). Catalysed by porphobilinogen synthase: ALAD (106548820).
(5) Porphobilinogen <=> Hydroxymethylbilane. 4 Porphobilinogen + H2O <=> Hydroxymethylbilane + 4 Ammonia (R00084, EC 2.5.1.61). Catalysed by hydroxymethylbilane synthase: HMBS (106540643).
(6) Hydroxymethylbilane <=> Uroporphyrinogen III. Hydroxymethylbilane <=> Uroporphyrinogen III + H2O (R03165, EC 4.2.1.75). Catalysed by uroporphyrinogen-III synthase: UROS (106543141).
(7) Uroporphyrinogen III <=> Coproporphyrinogen III. Uroporphyrinogen III <=> Coproporphyrinogen III + 4 CO2 (R03197, EC 4.1.1.37). Catalysed by uroporphyrinogen decarboxylase: UROD (106548835).
(8) Coproporphyrinogen III <=> Protoporphyrinogen IX. Coproporphyrinogen III + Oxygen <=> Protoporphyrinogen IX + 2 CO2 + 2 H2O (R03220, EC 1.3.3.3). Catalysed by coproporphyrinogen III oxidase: CPOX (106539871).
(9) Protoporphyrinogen IX <=> Protoporphyrin. Reaction R03222 or R09489 or R12605.
(10) Protoporphyrin <=> Heme. Reaction R00310.

Reaction sequence 84 (genes listed for only part of it):
(1) 4-Hydroxybenzoate + all-trans-Polyprenyl diphosphate <=> 4-Hydroxy-3-polyprenylbenzoate. Reaction R05000.
(2) 4-Hydroxy-3-polyprenylbenzoate <=> 3,4-Dihydroxy-5-polyprenylbenzoate. 4-Hydroxy-3-polyprenylbenzoate + 2 Reduced [2Fe-2S] ferredoxin + Oxygen + 2 H+ <=> 3,4-Dihydroxy-5-polyprenylbenzoate + 2 Oxidized [2Fe-2S] ferredoxin + H2O (R08770, EC 1.14.15.45). Catalysed by 4-hydroxy-3-polyprenylbenzoate 5-hydroxylase / 2-methoxy-6-polyprenylphenol 4-hydroxylase: COQ6 (106539294).
(3) 3,4-Dihydroxy-5-polyprenylbenzoate <=> 3-Methoxy-4-hydroxy-5-polyprenylbenzoate. 3,4-Dihydroxy-5-polyprenylbenzoate + S-Adenosyl-L-methionine <=> 3-Methoxy-4-hydroxy-5-polyprenylbenzoate + S-Adenosyl-L-homocysteine (R08771, EC 2.1.1.114). Catalysed by polyprenyldihydroxybenzoate methyltransferase / 3-demethylubiquinol 3-O-methyltransferase: COQ3 (106537640).
(4) 3-Methoxy-4-hydroxy-5-polyprenylbenzoate <=> 2-Polyprenyl-6-methoxyphenol. 3-Methoxy-4-hydroxy-5-polyprenylbenzoate <=> 2-Polyprenyl-6-methoxyphenol + CO2 (R08772, EC 4.1.1.130). Catalysed by 4-hydroxy-3-methoxy-5-polyprenylbenzoate decarboxylase: COQ4 (106557181).
(5) 2-Polyprenyl-6-methoxyphenol <=> 2-Methoxy-6-all-trans-polyprenyl-1,4-benzoquinol. 2-Polyprenyl-6-methoxyphenol + 2 Reduced [2Fe-2S] ferredoxin + Oxygen + 2 H+ <=> 2-Methoxy-6-all-trans-polyprenyl-1,4-benzoquinol + 2 Oxidized [2Fe-2S] ferredoxin + H2O (R13426, EC 1.14.15.46). Catalysed by 4-hydroxy-3-polyprenylbenzoate 5-hydroxylase / 2-methoxy-6-polyprenylphenol 4-hydroxylase: COQ6.
(6) 2-Methoxy-6-all-trans-polyprenyl-1,4-benzoquinol <=> 5-Methoxy-2-methyl-3-(all-trans-polyprenyl)benzene-1,4-diol. S-Adenosyl-L-methionine + 2-Methoxy-6-all-trans-polyprenyl-1,4-benzoquinol <=> S-Adenosyl-L-homocysteine + 5-Methoxy-2-methyl-3-(all-trans-polyprenyl)benzene-1,4-diol (R09737, EC 2.1.1.201). Catalysed by 2-methoxy-6-polyprenyl-1,4-benzoquinol methylase: COQ5 (106555671).
(7) 5-Methoxy-2-methyl-3-(all-trans-polyprenyl)benzene-1,4-diol => 2-Polyprenyl-3-methyl-6-methoxy-1,4-benzoquinone. Reaction R13456.
(8) 2-Polyprenyl-3-methyl-6-methoxy-1,4-benzoquinone <=> 2-Polyprenyl-3-methyl-5-hydroxy-6-methoxy-1,4-benzoquinone. Reaction R13408.
(9) 2-Polyprenyl-3-methyl-5-hydroxy-6-methoxy-1,4-benzoquinone <=> Ubiquinone. 2-Polyprenyl-3-methyl-5-hydroxy-6-methoxy-1,4-benzoquinone + S-Adenosyl-L-methionine <=> Ubiquinone + S-Adenosyl-L-homocysteine (R08781, EC 2.1.1.64). Catalysed by polyprenyldihydroxybenzoate methyltransferase / 3-demethylubiquinol 3-O-methyltransferase: COQ3.

Reaction sequence 85 (genes listed for only part of it):
(1) [Protein]-L-serine + UDP-N-acetyl-D-galactosamine <=> Tn antigen. UDP-N-acetyl-D-galactosamine + [Protein]-L-serine <=> UDP + Tn antigen (R05907, EC 2.4.1.41). Catalysed by polypeptide N-acetylgalactosaminyltransferase: GALNT14 (106538730), GALNT3 (106541397), GALNT10 (106545355), GALNT7 (106547607), GALNT6 (106549487), GALNTL6 (106550638), GALNT16 (106550879), GALNT8 (106551019), GALNT18 (106551142), GALNT2 (106551994), GALNT1 (106552537), GALNT13 (106553781), GALNT4 (106556541), GALNT11 (106556968), GALNT5 (106557102).
(2) Tn antigen <=> Thomsen-Friedenreich antigen. UDP-D-galactose + Tn antigen <=> UDP + Thomsen-Friedenreich antigen (R05908, EC 2.4.1.122). Catalysed by glycoprotein-N-acetylgalactosamine 3-beta-galactosyltransferase: 106539635, C1GALT1 (106540395); C1GALT1-specific chaperone 1: C1GALT1C1 (106556084).
(3) Thomsen-Friedenreich antigen <=> (Gal)1 (GalNAc)1 (GlcNAc)1 (Ser/Thr)1. UDP-N-acetyl-D-glucosamine + Thomsen-Friedenreich antigen <=> UDP + G00025 (R05912, EC 2.4.1.102). Catalysed by beta-1,3-galactosyl-O-glycosyl-glycoprotein beta-1,6-N-acetylglucosaminyltransferase: GCNT1 (106544714); N-acetylglucosaminyltransferase 3, mucin type: GCNT3 (106555829); beta-1,6-N-acetylglucosaminyltransferase 4: GCNT4 (106544646).
(4) From the product of step 1: Tn antigen <=> (GalNAc)1 (GlcNAc)1 (Ser/Thr)1. Reaction R05909.
(5) (GalNAc)1 (GlcNAc)1 (Ser/Thr)1 <=> (GalNAc)1 (GlcNAc)2 (Ser/Thr)1. UDP-N-acetyl-D-glucosamine + G00028 <=> UDP + G00029 (R05915, EC 2.4.1.148). Catalysed by N-acetylglucosaminyltransferase 3, mucin type: GCNT3.
(6) From the product of step 1: Tn antigen <=> (GalNAc)1 (GlcNAc)1 (Ser/Thr)1. UDP-N-acetyl-D-glucosamine + Tn antigen <=> UDP + G00031 (R05910, EC 2.4.1.102). Catalysed by beta-1,3-galactosyl-O-glycosyl-glycoprotein beta-1,6-N-acetylglucosaminyltransferase: GCNT1.

Reaction sequence 86 (genes listed for only part of it):
(1) UDP <=> dUDP. Reaction R02018 (RRM1, RRM2B), as in step 7 of reaction sequence 10.
(2) dUDP <=> dUTP. Reaction R02331 (NME7, 106546746, NME6, 106541504, AK9), as in step 8 of reaction sequence 10.
(3) dUTP <=> dUMP. Reaction R02100.
(4) dUMP <=> dTMP. dUMP + 5,10-Methylenetetrahydrofolate <=> Dihydrofolate + dTMP (R02101, EC 2.1.1.45). Catalysed by thymidylate synthase: TYMS (106551937).
(5) dTMP <=> dTDP. ATP + dTMP <=> ADP + dTDP (R02094, EC 2.7.4.9). Catalysed by dTMP kinase: DTYMK (106544454).
(6) dTDP <=> dTTP. ATP + dTDP <=> ADP + dTTP (R02093, EC 2.7.4.6). Catalysed by nucleoside-diphosphate kinase: NME7, 106546746, NME6; adenylate/nucleoside-diphosphate kinase: 106541504, AK9.

Reaction sequence 87 (genes listed for only part of it):
(1) Progesterone <=> 17alpha-Hydroxyprogesterone. Progesterone + [Reduced NADPH---hemoprotein reductase] + Oxygen <=> 17alpha-Hydroxyprogesterone + [Oxidized NADPH---hemoprotein reductase] + H2O (R02211, EC 1.14.14.19). Catalysed by steroid 17alpha-monooxygenase / 17alpha-hydroxyprogesterone deacetylase: CYP17A1.
(2) 17alpha-Hydroxyprogesterone <=> 11-Deoxycortisol. Reaction R03326.
(3) 11-Deoxycortisol <=> Cortisol. 11-Deoxycortisol + 2 Reduced ferredoxin + Oxygen + 2 H+ <=> Cortisol + 2 Oxidized ferredoxin + H2O (R02843, EC 1.14.15.4). Catalysed by steroid 11beta-monooxygenase: 106545562.
(4) Cortisol <=> Cortisone. Cortisol + NAD+ <=> Cortisone + NADH + H+ (R02834, EC 1.1.1.-). Catalysed by corticosteroid 11-beta-dehydrogenase isozyme 2: HSD11B2 (106551703). Alternatively: Cortisol + NADP+ <=> Cortisone + NADPH + H+ (R02836, EC 1.1.1.146). Catalysed by corticosteroid 11-beta-dehydrogenase isozyme 1: HSD11B1 (106539582).

Reaction sequence 88 (genes listed for only part of it):
(1) L-Aspartate <=> Iminoaspartate. L-Aspartate + NAD+ <=> Iminoaspartate + NADH + H+ (R07410, EC 1.4.1.21). Catalysed by aspartate dehydrogenase: ASPDH (106542527). Alternatively: L-Aspartate + NADP+ <=> Iminoaspartate + NADPH + H+ (R07407, EC 1.4.1.21). Catalysed by aspartate dehydrogenase: ASPDH.
(2) Iminoaspartate <=> Quinolinate. Reaction R04292.
(3) Quinolinate <=> Nicotinate D-ribonucleotide. Reaction R03348.
(4) Nicotinate D-ribonucleotide <=> Deamino-NAD+. Reaction R03005 (NMNAT3, NMNAT2, NMNAT1), as in step 8 of reaction sequence 80.
(5) Deamino-NAD+ <=> NAD+. Reaction R00257 (NADSYN1), as in step 9 of reaction sequence 80.

Reaction sequence 89 (genes listed for only part of it):
(1) Palmitoyl-CoA <=> 3-Dehydrosphinganine. Palmitoyl-CoA + L-Serine <=> 3-Dehydrosphinganine + CoA + CO2 (R01281, EC 2.3.1.50). Catalysed by serine palmitoyltransferase: SPTLC2 (106550229), SPTLC1 (106552613).
(2) 3-Dehydrosphinganine <=> Sphinganine. Reaction R02978.
(3) Sphinganine <=> Dihydroceramide. Acyl-CoA + Sphinganine <=> CoA + Dihydroceramide (R06517, EC 2.3.1.291, 2.3.1.297, 2.3.1.299). Catalysed by sphingoid base N-stearoyltransferase: CERS1 (106543865); sphingoid base N-palmitoyltransferase: CERS5 (106545288), CERS6 (106546629); very-long-chain ceramide synthase: 106544882.
(4) Dihydroceramide <=> N-Acylsphingosine. Dihydroceramide + 2 Ferrocytochrome b5 + Oxygen + 2 H+ <=> N-Acylsphingosine + 2 Ferricytochrome b5 + 2 H2O (R06519, EC 1.14.19.17). Catalysed by sphingolipid 4-desaturase/C4-monooxygenase: DEGS2 (106543356), DEGS1 (106549644).
(5) N-Acylsphingosine <=> Sphingosine. N-Acylsphingosine + H2O <=> Fatty acid + Sphingosine (R01494, EC 3.5.1.23). Catalysed by alkaline ceramidase: ACER2 (106542106); acid ceramidase: ASAH1 (106554883).

Reaction sequence 90:
(1) Dimethylallyl diphosphate + Isopentenyl diphosphate <=> Geranyl diphosphate. Dimethylallyl diphosphate + Isopentenyl diphosphate <=> Diphosphate + Geranyl diphosphate (R01658, EC 2.5.1.1). Catalysed by geranylgeranyl diphosphate synthase, type III: GGPS1 (106538178).
(2) Geranyl diphosphate + Isopentenyl diphosphate <=> trans,trans-Farnesyl diphosphate. Geranyl diphosphate + Isopentenyl diphosphate <=> Diphosphate + trans,trans-Farnesyl diphosphate (R02003, EC 2.5.1.10). Catalysed by geranylgeranyl diphosphate synthase, type III: GGPS1.
(3) trans,trans-Farnesyl diphosphate + Isopentenyl diphosphate <=> Geranylgeranyl diphosphate. trans,trans-Farnesyl diphosphate + Isopentenyl diphosphate <=> Diphosphate + Geranylgeranyl diphosphate (R02061, EC 2.5.1.29). Catalysed by geranylgeranyl diphosphate synthase, type III: GGPS1.

Reaction sequence 91:
(1) L-Methionine <=> S-Adenosyl-L-methionine. Reaction R00177 (MAT1A, MAT2B, MAT2A), as in step 1 of reaction sequence 78.
(2) S-Adenosyl-L-methionine <=> S-Adenosyl-L-homocysteine. S-Adenosyl-L-methionine + DNA cytosine <=> S-Adenosyl-L-homocysteine + 5-Methylcytosine in DNA (R04858, EC 2.1.1.37). Catalysed by DNA (cytosine-5)-methyltransferase 3: DNMT3A (106550083).

This pathway is Metabolic pathways - Thamnophis sirtalis (common garter snake).
KEGG pathway tsr01100
